Arginine and proline metabolism in an organism or community that the file does not name
Subsystem of SRR9221913.asm1 (Gibbons-Lab/2021_microbiome_course_data), a genome-scale metabolic model of an organism or community that the file does not name. It holds 42 reactions and 34 genes.
The model file names no subsystems; reactions are grouped by the subsystem or pathway that their identifiers have in BiGG, VMH, KEGG or MetaCyc, so a group may be only a fragment of its pathway.

- N2-Acetyl-L-ornithine + H2O → Acetate + Ornithine in the cytosol. Acetylornithine deacetylase (EC 3.5.1.14, 3.5.1.16), encoded by k141_49_41 or k141_52_70 or k141_58_307. Rhea 15941, 15942; KEGG R00669; MetaNetX MNXR95377.
- Carbamoyl phosphate + Ornithine ⇌ L-Citrulline + H+ + Phosphate in the cytosol. Ornithine carbamoyltransferase (EC 2.1.3.3), encoded by k141_49_44. Rhea 19513, 19514; KEGG R01398; MetaNetX MNXR102137.
- L-Aspartate + ATP + L-Citrulline → AMP + N(omega)-(L-Arginino)succinate + H+ + Diphosphate in the cytosol. Argininosuccinate synthase (EC 6.3.4.5), encoded by k141_49_45 or k141_49_46. Rhea 10932, 10933; KEGG R01954; MetaNetX MNXR138060.
- N(omega)-(L-Arginino)succinate ⇌ L-Arginine + Fumarate in the cytosol. Argininosuccinate lyase (EC 4.3.2.1), encoded by k141_49_45 or k141_49_46. Rhea 24020, 24021; KEGG R01086; MetaNetX MNXR138059.
- L-Arginine + H+ → Agmatine + CO2 in the cytosol. Arginine decarboxylase (EC 4.1.1.19), encoded by k141_25_35 or k141_25_36 or k141_52_308. Rhea 17641, 17642; KEGG R00566; MetaNetX MNXR95940.
- L-Arginine ⇌ D-Arginine in the cytosol. Arginine racemase, encoded by k141_52_156.
- L-Arginine + Pyruvate ⇌ 2-Oxoarginine + L-Alanine in the cytosol. L Arginine pyruvate transaminase (EC 2.6.1.84), encoded by k141_58_389. Rhea 13833, 13834; KEGG R08197; MetaNetX MNXR96038.
- L-Citrulline + H+ + Phosphate → Carbamoyl phosphate + Ornithine in the cytosol. Ornithine carbamoyltransferase  catabolic, encoded by k141_49_44.
- H+ + Ornithine → CO2 + Putrescine in the cytosol. Ornithine Decarboxylase (EC 4.1.1.17), encoded by k141_25_35 or k141_25_36 or k141_52_308. Rhea 22964, 22965; KEGG R00670; MetaNetX MNXR102209.
- Acetyl-CoA + Putrescine → N Acetylputrescine + Coenzyme A + H+ in the cytosol. Putrescine acetyltransferase (EC 2.3.1.57), no gene assigned. Rhea 25181, 25182; KEGG R01154; MetaNetX MNXR103335.
- N Acetylputrescine + H2O + O2 → Hydrogen peroxide + N4 Acetylaminobutanal + Ammonium in the cytosol. N acetylputrescine oxygen oxireductase  deaminating (EC 1.4.3.4), encoded by k141_0_103. KEGG R04025; MetaNetX MNXR95900.
- H2O + N4 Acetylaminobutanal + Nicotinamide adenine dinucleotide → 4 Acetamidobutanoate + 2 H+ + Nicotinamide adenine dinucleotide - reduced in the cytosol. N4 AcetylaminobutanalNAD oxidoreductase (EC 1.2.1.3), encoded by k141_27_30. Rhea 31231, 31232; KEGG R05050; MetaNetX MNXR101805.
- 2-Oxoglutarate + Putrescine → 4-Aminobutanal + L-Glutamate in the cytosol. Putrescine Transaminase (EC 2.6.1.29, 2.6.1.82), encoded by k141_49_78 or k141_58_558. Rhea 23816, 23817; KEGG R01155; MetaNetX MNXR103337.
- 4-Aminobutanal + H2O + Nicotinamide adenine dinucleotide → 4-Aminobutanoate + 2 H+ + Nicotinamide adenine dinucleotide - reduced in the cytosol. Aminobutyraldehyde dehydrogenase (EC 1.2.1.-, 1.2.1.19, 1.2.1.3), encoded by k141_27_30. Rhea 19105, 19106; KEGG R02549; MetaNetX MNXR95191.
- 4-Aminobutanoate + 2-Oxoglutarate → L-Glutamate + Succinic semialdehyde in the cytosol. 4-aminobutyrate transaminase (EC 2.6.1.19), encoded by k141_26_75 or k141_49_43 or k141_49_78. Rhea 23352, 23353; KEGG R01648; MetaNetX MNXR95186.
- Acetyl-CoA + L-Glutamate → N-Acetyl-L-glutamate + Coenzyme A + H+ in the cytosol. N-acetylglutamate synthase (EC 2.3.1.1), encoded by k141_49_41 or k141_49_42 or k141_58_103. Rhea 24292, 24293; KEGG R00259; MetaNetX MNXR95259.
- N-Acetyl-L-glutamate + ATP → N-Acetyl-L-glutamyl 5-phosphate + ADP in the cytosol. Acetylglutamate kinase (EC 2.7.2.8), encoded by k141_49_42. Rhea 14629, 14630; KEGG R02649; MetaNetX MNXR95256.
- N-Acetyl-L-glutamate 5-semialdehyde + Nicotinamide adenine dinucleotide phosphate + Phosphate ⇌ N-Acetyl-L-glutamyl 5-phosphate + H+ + Nicotinamide adenine dinucleotide phosphate - reduced in the cytosol. N-acetyl-g-glutamyl-phosphate reductase (EC 1.2.1.38), encoded by k141_49_40. Rhea 21588, 21589; KEGG R03443; MetaNetX MNXR95530.
- N2-Acetyl-L-ornithine + 2-Oxoglutarate ⇌ N-Acetyl-L-glutamate 5-semialdehyde + L-Glutamate in the cytosol. Acetylornithine transaminase (EC 2.6.1.11), encoded by k141_26_75 or k141_49_43 or k141_58_558. Rhea 18049, 18050; KEGG R02283; MetaNetX MNXR95388.
- ATP + L-Glutamate → ADP + L-Glutamate 5-phosphate in the cytosol. Glutamate 5-kinase (EC 2.7.2.11), encoded by k141_0_37 or k141_0_38. Rhea 14877, 14878; KEGG R00239; MetaNetX MNXR100277.
- L-Glutamate 5-phosphate + H+ + Nicotinamide adenine dinucleotide phosphate - reduced → L-Glutamate 5-semialdehyde + Nicotinamide adenine dinucleotide phosphate + Phosphate in the cytosol. Glutamate-5-semialdehyde dehydrogenase (EC 1.2.1.41), encoded by k141_0_38. Rhea 19541, 19542; KEGG R03313; MetaNetX MNXR99896.
- L-Glutamate 5-semialdehyde → 1-Pyrroline-5-carboxylate + H2O + H+ in the cytosol. L-glutamate 5-semialdehyde dehydratase (spontaneous), spontaneous (no gene). Rhea 28234, 28235; KEGG R03314; MetaNetX MNXR99897.
- 1-Pyrroline-5-carboxylate + 2 H+ + Nicotinamide adenine dinucleotide phosphate - reduced → Nicotinamide adenine dinucleotide phosphate + L-Proline in the cytosol. Pyrroline-5-carboxylate reductase (EC 1.5.1.2), encoded by k141_58_282. Rhea 14109, 14110; KEGG R01251; MetaNetX MNXR102302.
- 1-Pyrroline-5-carboxylate + 2 H+ + Nicotinamide adenine dinucleotide - reduced → Nicotinamide adenine dinucleotide + L-Proline in the cytosol. Pyrroline-5-carboxylate reductase(nadh) (EC 1.5.1.2, 1.5.99.8), encoded by k141_58_282. Rhea 14105, 14106; KEGG R01248; MetaNetX MNXR102303.
- 2-Oxoglutarate + Ornithine ⇌ L-Glutamate 5-semialdehyde + L-Glutamate in the cytosol. Ornithine transaminase (EC 2.6.1.13), encoded by k141_49_43 or k141_58_558. Rhea 25160, 25161; KEGG R00667; MetaNetX MNXR102220.
- L-Glutamate 5-phosphate + H+ + Nicotinamide adenine dinucleotide - reduced → L-Glutamate 5-semialdehyde + Nicotinamide adenine dinucleotide + Phosphate in the cytosol. Glutamate 5 semialdehyde dehydrogenase (EC 1.2.1.41), encoded by k141_0_38. MetaNetX MNXR99898.
- H2O + Nicotinamide adenine dinucleotide + Succinic semialdehyde → 2 H+ + Nicotinamide adenine dinucleotide - reduced + Succinate in the cytosol. Succinate-semialdehyde dehydrogenase (NAD) (EC 1.2.1.16, 1.2.1.24), no gene assigned. Rhea 13217, 13218; KEGG R00713; MetaNetX MNXR104540.
- S-Adenosylmethioninamine + Putrescine → 5-Methylthioadenosine + H+ + Spermidine in the cytosol. Spermidine synthase (EC 2.5.1.16), encoded by k141_58_69. Rhea 12721, 12722; KEGG R01920; MetaNetX MNXR95860.
- 5-Methylthioadenosine + H2O → 5-Methylthio-D-ribose + Adenine in the cytosol. Methylthioadenosine nucleosidase (EC 3.2.2.16, 3.2.2.9), no gene assigned. Rhea 13617, 13618; KEGG R01401; MetaNetX MNXR101744.
- 5-Methylthio-D-ribose + ATP → 5-Methylthio-5-deoxy-D-ribose 1-phosphate + ADP + H+ in the cytosol. 5-methylthioribose kinase (EC 2.7.1.100), encoded by k141_58_502. Rhea 22312, 22313; KEGG R04143; MetaNetX MNXR101760.
- 5-Methylthio-5-deoxy-D-ribose 1-phosphate ⇌ 5-Methylthio-5-deoxy-D-ribulose 1-phosphate in the cytosol. 5-methylthioribose-1-phosphate isomerase (EC 5.3.1.23), encoded by k141_58_502. Rhea 19989, 19990; KEGG R04420; MetaNetX MNXR101759.
- 5-Methylthio-5-deoxy-D-ribulose 1-phosphate → 2,3-diketo-5-methylthio-1-phosphopentane + H2O in the cytosol. 5-Methylthio-5-deoxy-D-ribulose 1-phosphate dehydratase (EC 4.2.1.109), no gene assigned. Rhea 15549, 15550; KEGG R07392; MetaNetX MNXR125830.
- 2,3-diketo-5-methylthio-1-phosphopentane + H2O + O2 → 2-keto-4-methylthiobutyrate + Formate + 2 H+ + Phosphate in the cytosol. 2,3-diketo-5-methylthio-1-phosphopentane degradation reaction, no gene assigned. Rhea 27922, 27923; MetaNetX MNXR126322.
- 5-Methylthioadenosine + Phosphate → 5-Methylthio-5-deoxy-D-ribose 1-phosphate + Adenine in the cytosol. 5  methylthioadenosine phosphorylase (EC 2.4.2.28), encoded by k141_58_501. Rhea 11852, 11853; KEGG R01402; MetaNetX MNXR101745.
- S-Adenosyl-L-methionine + H+ → S-Adenosylmethioninamine + CO2 in the cytosol. Adenosylmethionine decarboxylase (EC 4.1.1.50), encoded by k141_58_68. Rhea 15981, 15982; KEGG R00178; MetaNetX MNXR95455.
- H2O + L-Prolinylglycine → Glycine + L-Proline in the cytosol. Aminopeptidase (pro-gly), encoded by k141_58_529. Rhea 28799, 28800; MetaNetX MNXR95829.
- 2 ATP + L-Glutamine + H2O + Bicarbonate → 2 ADP + Carbamoyl phosphate + L-Glutamate + 2 H+ + Phosphate in the cytosol. Carbamoyl-phosphate synthase (glutamine-hydrolysing) (EC 6.3.5.5), encoded by k141_19_50 or k141_19_51 or k141_19_53 or (k141_19_50 and k141_19_51). Rhea 18633, 18634; KEGG R00575; MetaNetX MNXR96485.
- 2-Oxoglutarate + L erythro 4 Hydroxyglutamate → 4 Hydroxy 2 oxoglutarate + L-Glutamate in the cytosol. L erythro 4 Hydroxyglutamate2 oxoglutarate aminotransferase (EC 2.6.1.23), encoded by k141_53_65 or k141_58_132 or k141_58_357. MetaNetX MNXR97908.
- L 1 Pyrroline 3 hydroxy 5 carboxylate + 2 H+ + Nicotinamide adenine dinucleotide - reduced → Trans 4 Hydroxy L proline + Nicotinamide adenine dinucleotide in the cytosol. L hydroxyproline reductase  NAD (EC 1.5.1.12, 1.5.1.2), encoded by k141_58_282. KEGG R03291; MetaNetX MNXR100698.
- L 1 Pyrroline 3 hydroxy 5 carboxylate + 2 H+ + Nicotinamide adenine dinucleotide phosphate - reduced ⇌ Trans 4 Hydroxy L proline + Nicotinamide adenine dinucleotide phosphate in the cytosol. L hydroxyproline reductase  NADP (EC 1.5.1.12, 1.5.1.2), encoded by k141_58_282. KEGG R03293; MetaNetX MNXR100699.
- Trans 4 Hydroxy L proline + Nicotinamide adenine dinucleotide ⇌ L 1 Pyrroline 3 hydroxy 5 carboxylate + 2 H+ + Nicotinamide adenine dinucleotide - reduced in the cytosol. Trans-4-Hydroxy-L-proline:NAD+ 5-oxidoreductase Arginine and proline metabolism EC:1.5.1.2 (EC 1.5.1.12), encoded by k141_58_282. KEGG R03291; MetaNetX MNXR100698.
- L 1 Pyrroline 3 hydroxy 5 carboxylate + 2 H2O + Nicotinamide adenine dinucleotide → L erythro 4 Hydroxyglutamate + H+ + Nicotinamide adenine dinucleotide - reduced in the cytosol. L-1-pyrroline-3-hydroxy-5-carboxylate dehydrogenase (EC 1.2.1.88, 1.5.1.12), no gene assigned. Rhea 31155, 31156; KEGG R04444; MetaNetX MNXR102616.